One subsystem of 2104.464 (emmamglass/PATHGENN), a genome-scale metabolic model of Mycoplasmoides pneumoniae: 6 reactions and 5 genes.
The model file names no subsystems; reactions are grouped by the subsystem or pathway that their identifiers have in BiGG, VMH, KEGG or MetaCyc, so a group may be only a fragment of its pathway.
Gene identifiers with a prefix, such as mpn:MPN595, appear to be sequence matches in KEGG and can belong to other species.

1. 5-phosphoribose isomerase, EC 5.3.1.6
   ribose-5-phosphate <-> D-Ribulose5-phosphate  (cytosol)
   Genes: mpn:MPN595

2. Erythrose-4-Phosphate Epimerase, EC 5.1.3.1
   D-Ribulose5-phosphate <-> D-Xylulose5-phosphate  (cytosol)
   Genes: mpj:MPNE_0283

3. Transketolase, EC 2.2.1.1
   alpha-D-Ribose 5-phosphate + D-Xylulose5-phosphate <-> Sedoheptulose7-phosphate + Glyceraldehyde3-phosphate  (cytosol)
   Genes: mpn:MPN082

4. 2-Deoxy-D-Ribose-5-Phosphate Acetaldehyde-Lyase (D-Glyceraldehyde-3-Phosphate-Forming), EC 4.1.2.4
   deoxyribose-5-phosphate <-> Acetaldehyde + Glyceraldehyde3-phosphate  (cytosol)
   Genes: mpn:MPN063

5. D-Fructose 6-phosphate:D-glyceraldehyde-3-phosphate glycolaldehyde transferase, EC 2.2.1.1
   D-Xylulose5-phosphate + D-Erythrose4-phosphate <-> Glyceraldehyde3-phosphate + 6-O-phosphonato-beta-D-fructofuranose  (cytosol)
   Genes: mpn:MPN082

6. 5-phosphoribose pyrophosphorylase, EC 2.7.6.1
   ATP + ribose-5-phosphate <-> AMP + H+ + PRPP  (cytosol)
   Genes: mpb:C985_0076

Subsystem: Pentose phosphate pathway